One subsystem of blankName (saracardoso/Metabolic_Models), a genome-scale metabolic model of Homo sapiens: 3 reactions and 2 genes.

- 2 aquacob(III)alamin + NADH → 2 cob(II)alamin + H+ + 2 H2O + NAD+ in the cytosol. MAR08613, no gene assigned.
- cob(II)alamin + NADH ⇌ cob(I)alamin + H+ + NAD+ in the mitochondria. MAR08615 (EC 2.5.1.17), encoded by MMAB or MMAA.
- ATP + cob(I)alamin + H+ ⇌ cobamide-coenzyme + triphosphate in the mitochondria. MAR08616 (EC 2.5.1.17), encoded by MMAB or MMAA.

Subsystem: Vitamin B12 metabolism